Nucleotide excision repair - Brucella canis SVA13
KEGG pathway bcas03420
Organism: Brucella canis SVA13 (Prokaryotes > Bacteria > Alphaproteobacteria > Brucella)
Derived from the reference map by orthology, which does not show that the pathway is active here.
Class: Genetic Information Processing > Replication and repair

[Genes]
- DA85_13260: transcription-repair coupling factor [K03723; EC 5.6.2.4]
- DA85_05290: excinuclease ABC subunit A [K03701]
- DA85_07245: excinuclease ABC subunit B [K03702]
- DA85_03315: excinuclease ABC subunit C [K03703]
- DA85_06770: ATP-dependent DNA helicase [K03657; EC 5.6.2.4]
- DA85_00605: DNA polymerase I [K02335; EC 2.7.7.7]
- DA85_06805: NAD-dependent DNA ligase LigA [K01972; EC 6.5.1.2]
